Glycolysis / Gluconeogenesis in an organism or community that the file does not name
Subsystem of Tepidimicrobiaceae_MAG_03__testmultiplegenomes_RAST_fbamodel_SEED_model (TheMEMOLab/SalmonMicrobialGenomeAtlas_SMGA), a genome-scale metabolic model of an organism or community that the file does not name. It holds 12 reactions and 13 genes.
The model file names no subsystems; reactions are grouped by the subsystem or pathway that their identifiers have in BiGG, VMH, KEGG or MetaCyc, so a group may be only a fragment of its pathway.

- ATP + Oxaloacetate -> ADP + CO2 + Phosphoenolpyruvate in the cytosol_0. ATP oxaloacetate carboxy lyase transphosphorylatingphosphoenolpyruvate forming (EC 4.1.1.49), encoded by Tepidimicrobiaceae_MAG_03__testmultiplegenomes.RAST.CDS.744.
- ADP + Phosphoenolpyruvate + H+ -> ATP + Pyruvate in the cytosol_0. ATP pyruvate 2 O phosphotransferase (EC 2.7.1.40), encoded by Tepidimicrobiaceae_MAG_03__testmultiplegenomes.RAST.CDS.1651.
- NAD + L-Lactate <-> NADH + Pyruvate + H+ in the cytosol_0. (S)-Lactate:NAD+ oxidoreductase (EC 1.1.1.27), encoded by Tepidimicrobiaceae_MAG_03__testmultiplegenomes.RAST.CDS.694.
- 2-Phospho-D-glycerate <-> H2O + Phosphoenolpyruvate in the cytosol_0. 2 phospho D glycerate hydro lyase phosphoenolpyruvate forming (EC 4.2.1.11), encoded by Tepidimicrobiaceae_MAG_03__testmultiplegenomes.RAST.CDS.1495.
- NAD + Phosphate + Glyceraldehyde3-phosphate <-> NADH + H+ + 1,3-Bisphospho-D-glycerate in the cytosol_0. D-Glyceraldehyde-3-phosphate:NAD+ oxidoreductase(phosphorylating) (EC 1.2.1.12, 1.2.1.59), encoded by Tepidimicrobiaceae_MAG_03__testmultiplegenomes.RAST.CDS.1942.
- ATP + 3-Phosphoglycerate <-> ADP + 1,3-Bisphospho-D-glycerate in the cytosol_0. ATP:3-phospho-D-glycerate 1-phosphotransferase (EC 2.7.2.3), encoded by Tepidimicrobiaceae_MAG_03__testmultiplegenomes.RAST.CDS.1941.
- beta-D-Glucose 6-phosphate <-> D-fructose-6-phosphate in the cytosol_0. beta-D-Glucose 6-phosphate ketol-isomerase (EC 5.3.1.9), encoded by Tepidimicrobiaceae_MAG_03__testmultiplegenomes.RAST.CDS.1559 or Tepidimicrobiaceae_MAG_03__testmultiplegenomes.RAST.CDS.795.
- Glyceraldehyde3-phosphate <-> Glycerone-phosphate in the cytosol_0. D glyceraldehyde 3 phosphate aldose ketose isomerase (EC 5.3.1.1), encoded by Tepidimicrobiaceae_MAG_03__testmultiplegenomes.RAST.CDS.1940.
- 2-Phospho-D-glycerate <-> 3-Phosphoglycerate in the cytosol_0. 2-Phospho-D-glycerate 2,3-phosphomutase (EC 5.4.2.1, 5.4.2.11, 5.4.2.12), encoded by Tepidimicrobiaceae_MAG_03__testmultiplegenomes.RAST.CDS.1748 or (Tepidimicrobiaceae_MAG_03__testmultiplegenomes.RAST.CDS.1939 or Tepidimicrobiaceae_MAG_03__testmultiplegenomes.RAST.CDS.1494).
- NAD + Ethanol <-> NADH + H+ + Acetaldehyde in the cytosol_0. Ethanol:NAD+ oxidoreductase (EC 1.1.1.1, 1.1.1.71), encoded by Tepidimicrobiaceae_MAG_03__testmultiplegenomes.RAST.CDS.968.
- ATP + Acetate + CoA -> Acetyl-CoA + Phosphate + ADP in the cytosol_0. Acetate:CoA ligase (ADP-forming) (EC 6.2.1.13), encoded by unknown gene.
- D-glucose-6-phosphate -> Glucose-1-phosphate in the cytosol_0. alpha-D-Glucose 1-phosphate 1,6-phosphomutase (EC 5.4.2.2, 5.4.2.5), encoded by unknown gene.